Redox Metabolism in an organism or community that the file does not name
Subsystem of pkno (Chenmengpin/computational-biology), a genome-scale metabolic model of an organism or community that the file does not name. It holds 27 reactions and 22 genes.

1. superoxide dismutase, EC 1.15.1.1
   2 H+ + 2 Superoxideanion -> Hydrogenperoxide + O2  (cytosol)
   Genes: PKNH_1425400

2. Hydrogen peroxide reductase (glutaredoxin)
   glutaredoxin(reduced) + Hydrogenperoxide -> glutaredoxin(oxidized) + 2 H2O  (cytosol)
   Genes: (PKNH_0116700 or PKNH_1243400) and PKNH_0836400

3. glutaredoxin reductase, EC 1.8.4.2
   glutaredoxin(oxidized) + 2 Reducedglutathione -> glutaredoxin(reduced) + Oxidizedglutathione  (cytosol)
   Genes: PKNH_0836400

4. glutathione oxidoreductase
   Oxidizedglutathione + H+ + Nicotinamideadeninedinucleotidephosphate-reduced <-> 2 Reducedglutathione + Nicotinamideadeninedinucleotidephosphate  (cytosol)
   Genes: (PKNH_0721800 or PKNH_1338200) or (PKNH_0721800 or PKNH_1338200)

5. glutathione peroxidase
   2 Reducedglutathione + Hydrogenperoxide <-> Oxidizedglutathione + 2 H2O  (cytosol)
   Genes: (PKNH_1234400 or PKNH_1312100) or (PKNH_0116700 or PKNH_1243400) or (PKNH_0107800 or PKNH_0838600)

6. Plasmoredoxin reductase (Glutathione)
   Oxidizedglutathione + plasmoredoxin,reduced -> 2 Reducedglutathione + plasmoredoxin,oxidized  (cytosol)
   Genes: PKNH_0839500

7. Thioredoxin reductase (Glutathione)
   Oxidizedglutathione + Reducedthioredoxin <-> 2 Reducedglutathione + Oxidizedthioredoxin  (cytosol)
   Genes: PKNH_1224600

8. hydrogen peroxide reductase (thioredoxin)
   Hydrogenperoxide + Reducedthioredoxin <-> 2 H2O + Oxidizedthioredoxin  (cytosol)
   Genes: (PKNH_1234400 or PKNH_1312100) and (((PKNH_0116700 or PKNH_1243400) and PKNH_1224600) or (PKNH_1224600) or ((PKNH_0116700 or PKNH_1243400)))

9. thioredoxin reductase (NADPH), EC 1.6.4.5, 1.8.1.9
   H+ + Nicotinamideadeninedinucleotidephosphate-reduced + Oxidizedthioredoxin -> Nicotinamideadeninedinucleotidephosphate + Reducedthioredoxin  (cytosol)
   Genes: (PKNH_0721800 or PKNH_1338200) and PKNH_1224600

10. Plasmoredoxin reductase (Glutathione)
   plasmoredoxin,oxidized + Reducedthioredoxin -> plasmoredoxin,reduced + Oxidizedthioredoxin  (cytosol)
   Genes: PKNH_1224600 and PKNH_0839500

11. glutaredoxin reductase (plasmoredoxin)
   glutaredoxin(oxidized) + plasmoredoxin,reduced -> glutaredoxin(reduced) + plasmoredoxin,oxidized  (cytosol)
   Genes: PKNH_0839500 and PKNH_0836400

12. Hydrogen peroxide reductase (plasmoredoxin)
   Hydrogenperoxide + plasmoredoxin,reduced -> 2 H2O + plasmoredoxin,oxidized  (cytosol)
   Genes: (PKNH_0116700 or PKNH_1243400) and PKNH_0839500

13. superoxide dismutase, lysosome
   2 H+ + 2 Superoxideanion -> Hydrogenperoxide + O2  (lysosome)

14. superoxide dismutase, EC 1.15.1.1
   2 H+ + 2 Superoxideanion -> Hydrogenperoxide + O2  (mitochondrion)
   Genes: PKNH_1126700

15. hydrogen peroxide reductase (thioredoxin), mitochondrial, EC 1.11.1.15, 1.11.1.16
   Hydrogenperoxide + Reducedthioredoxin <-> 2 H2O + Oxidizedthioredoxin  (mitochondrion)
   Genes: PKNH_1256200 and (PKNH_0116700 or PKNH_1243400)

16. Thioredoxin reductase (Glutathione)
   Oxidizedglutathione + Reducedthioredoxin <-> 2 Reducedglutathione + Oxidizedthioredoxin  (mitochondrion)
   Genes: PKNH_1256200

17. glutathione peroxidase
   2 Reducedglutathione + Hydrogenperoxide <-> Oxidizedglutathione + 2 H2O  (mitochondrion)
   Genes: PKNH_0116700 or PKNH_1243400

18. thioredoxin reductase (NADPH), EC 1.6.4.5, 1.8.1.9
   H+ + Nicotinamideadeninedinucleotidephosphate-reduced + Oxidizedthioredoxin -> Nicotinamideadeninedinucleotidephosphate + Reducedthioredoxin  (mitochondrion)
   Genes: PKNH_1256200 and (PKNH_0721800 or PKNH_1338200)

19. Protein disulfide-isomerase
   2 Reducedglutathione + protein disulfide isomerase II oxidized -> Oxidizedglutathione + protein disulfide isomerase II reduced  (endoplasmic reticulum)
   Genes: PKNH_1322000 or PKNH_0932300 or PKNH_1248500 or PKNH_1208400 or PKNH_0717400 or PKNH_0925500 or PKNH_0921800

20. Protein disulfide-isomerase
   periplasmic disulfide isomerasethiol disulphide oxidase oxidized + 2 Reducedglutathione -> periplasmic disulfide isomerasethiol disulphide oxidase reduced + Oxidizedglutathione  (endoplasmic reticulum)
   Genes: PKNH_1322000 or PKNH_0932300 or PKNH_1248500 or PKNH_1208400 or PKNH_0717400 or PKNH_0925500 or PKNH_0921800

21. AOP reduction (plasmoredoxin, apicoplast)
   antioxidantprotein(oxidized) + plasmoredoxin,reduced -> antioxidantprotein(reduced) + plasmoredoxin,oxidized  (chloroplast)
   Genes: PKNH_0213800

22. Hydrogen peroxide reductase (AOP, apicoplast)
   antioxidantprotein(reduced) + Hydrogenperoxide -> antioxidantprotein(oxidized) + 2 H2O  (chloroplast)
   Genes: PKNH_0213800

23. AOP reduction (glutaredoxin, apicoplast)
   antioxidantprotein(oxidized) + glutaredoxin(reduced) -> antioxidantprotein(reduced) + glutaredoxin(oxidized)  (chloroplast)
   Genes: PKNH_0213800

24. glutaredoxin reductase, apicoplast
   glutaredoxin(oxidized) + 2 Reducedglutathione -> glutaredoxin(reduced) + Oxidizedglutathione  (chloroplast)

25. glutathione oxidoreductase (apicoplast)
   Oxidizedglutathione + H+ + Nicotinamideadeninedinucleotidephosphate-reduced <-> 2 Reducedglutathione + Nicotinamideadeninedinucleotidephosphate  (chloroplast)
   Genes: PKNH_0721800 or PKNH_1338200

26. glutathione peroxidase (apicoplast)
   2 Reducedglutathione + Hydrogenperoxide <-> Oxidizedglutathione + 2 H2O  (chloroplast)
   Genes: (PKNH_1234400 or PKNH_1312100) or PKNH_0213800

27. Plasmoredoxin reductase (Glutathione, apicoplast)
   Oxidizedglutathione + plasmoredoxin,reduced -> 2 Reducedglutathione + plasmoredoxin,oxidized  (chloroplast)